AGORA2 Escherichia coli TA143: Exchange/demand reaction
Organism: Escherichia coli TA143
579 reactions and 101 genes.

- ATP + H2O → ADP + H+ + phosphate in the cytosol. Demand for ATP, Cytosolic, no gene assigned.
- → DNA replication in the cytosol. DNA replication, encoded by unknown gene and ECMG_RS01735 and unknown gene and ECMG_RS18790 and unknown gene and ECMG_RS06865 and ECMG_RS09975 and ECMG_RS03515 and ECMG_RS15635 and unknown gene and ECMG_RS16465 and ECMG_RS02965 and ECMG_RS03530 and ECMG_RS06925 and ECMG_RS02380 and ECMG_RS11045 and ECMG_RS06700 and unknown genes and ECMG_RS20820 and ECMG_RS03520.
- → Protein biosynthesis in the cytosol. Protein biosynthesis, encoded by ECMG_RS02145 and ECMG_RS21600 and ECMG_RS05485 and ECMG_RS05575 and ECMG_RS04305 and ECMG_RS00795 and ECMG_RS05505 and ECMG_RS01065 and ECMG_RS04300 and ECMG_RS05510 and ECMG_RS05480 and ECMG_RS20895 and ECMG_RS09485 and ECMG_RS05545 and ECMG_RS06130 and ECMG_RS21610 and ECMG_RS18780 and unknown gene and ECMG_RS05560 and ECMG_RS05550 and ECMG_RS17370 and ECMG_RS09050 and ECMG_RS05495 and ECMG_RS05580 and (ECMG_RS05590 or ECMG_RS20350) and ECMG_RS02150 and ECMG_RS05600 and ECMG_RS05945 and ECMG_RS13510 and ECMG_RS05490 and ECMG_RS13900 and ECMG_RS10040 and ECMG_RS05500 and ECMG_RS03930 and ECMG_RS03510 and ECMG_RS05615 and ECMG_RS05525 and ECMG_RS05445 and ECMG_RS05570 and ECMG_RS06230 and ECMG_RS09035 and ECMG_RS06705 and ECMG_RS13500 and ECMG_RS05605 and ECMG_RS08700 and ECMG_RS13505 and ECMG_RS19210 and unknown gene and (ECMG_RS07700 or ECMG_RS01425) and (ECMG_RS20345 or ECMG_RS02375) and ECMG_RS05515 and ECMG_RS16515 and ECMG_RS12720 and ECMG_RS05230 and ECMG_RS06135 and ECMG_RS05530 and ECMG_RS12770 and ECMG_RS05540 and ECMG_RS02140 and unknown gene and ECMG_RS11645 and ECMG_RS13520 and ECMG_RS17205 and ECMG_RS20800 and ECMG_RS05440 and ECMG_RS01075 and ECMG_RS05555 and ECMG_RS05595 and ECMG_RS13515 and ECMG_RS05940 and ECMG_RS05565 and ECMG_RS01070 and ECMG_RS05650 and ECMG_RS05520 and ECMG_RS05535 and unknown gene and ECMG_RS03935.
- → RNA transcription in the cytosol. RNA transcription, encoded by ECMG_RS03505 and ECMG_RS09045 and unknown gene and ECMG_RS10595 and unknown gene and ECMG_RS06210 and ECMG_RS09220 and ECMG_RS02135 and unknown gene and ECMG_RS06750 and ECMG_RS05610 and ECMG_RS02130 and ECMG_RS06695.
Boundary reactions, cytosol, leaves the system: 4-Hydroxy-benzyl alcohol; 5-deoxyribose; 5-Methylthio-D-ribose; S-Adenosyl-4-methylthio-2-oxobutanoate; glycolaldehyde; Hydroquinone; Sodium; Biotin; 5-Deoxyadenosine; glycine betaine; KDO(2)-lipid IV(A) with laurate; [ThiS protein].
Boundary reactions, cytosol, both ways: 4,5-dihydroxy-2,3-pentanedione; Produced biomass; Peptidoglycan polymer (n-1 subunits); 5,6-Dimethylbenzimidazole; Sulfur; Thiocarboxy-[ThiS protein].
Boundary reactions, extracellular space, both ways: 1,5-Diaminopentane; 1-hydroxy S-ibuprofen; 1-hydroxy S-ibuprofen-glucuronide; 1-OH-midazolam-glucuronide; 1-OH-midazolam; 2-Dehydro-3-deoxy-D-gluconate; 2-Demethylmenaquinone 8; 2-hydroxy-atorvastatin-acid / ortho-hydroxy-atorvastatin acid; 2-hydroxy-atorvastatin-acyl-glucuronide; 2-hydroxy-atorvastatin-lactone / ortho-hydroxy-atorvastatin lactone; 2-hydroxy-atorvastatin-lactone-glucuronide; 2-hydroxy-S-ibuprofen; 2-hydroxy S-ibuprofen-glucuronide; 2-Oxobutanoate; 2-Hydroxycarbamazepine; 2-Hydroxy Carbamazepine Glucuronide; 2-Hydroxymetronidazole; 2-Hydroxymetronidazole Glucuronide; (3,4-dihydroxyphenyl)acetate; L-dopa; 3-hydroxy S-ibuprofen; 3-hydroxy S-ibuprofen-glucuronide; 3-Hydroxyphenylacetate; 3-methoxy-acetaminophen; 3-Hydroxycarbamazepine; 3-Hydroxy Carbamazepine Glucuronide; 3-Hydroxydesloratadine; 3-Hydroxydesloratadine Glucuronide; 3-Hydroxy N-Desethylamiodarone (3-Hydroxy_MDEA) (M8); 3-Hydroxy N-Desethylamiodarone Glucuronide (3-Hydroxy_MDEA_Glc) (M15); 3-Hydroxymorphinan; 3-Hydroxymorphinan O-Glucuronide; 4-Aminobutanoate; 4-Aminobenzoate; 4-Dehydroxytempol; 4-Dehydroxytempol 1-O-Glucuronide; 4-OH-midazolam-glucuronide; 4-Hydroxydiclofenac; 4-Hydroxydiclofenac Glucuronide; 4-Hydroxybenzyl Ketoprofen; 4-Hydroxybenzyl Ketoprofen Glucuronide; 4-Hydroxy Levamisole (M1); 4-Hydroxy Levamisole Glucuronide; 4-Hydroxymethamphetamine; 4-Hydroxymethamphetamine Glucuronide; 4-Hydroxypropanolol; 4-Hydroxypropranolol Glucuronide; 4-Hydroxytriazolam; 4-Hydroxy Triazolam Glucuronide; 4-Hydroxyvoriconazole; 4-Hydroxyvoriconazole Glucuronide; 4-OH-midazolam; 5-Aminosalicylic Acid (Mesalamine); 5-Fluorouracil; 5-Methyltetrahydrofolate; 5-Hydroxy-Sulfapyridine; 5-Hydroxy-Sulfapyridine-O-Glucuronide; 5-hydroxy-fluvastatin; 5-hydroxy-fluvastatin-glucuronide; 6-beta-OH-gliclazide; 6-beta-OH-gliclazide-glucuronide; 6-hydroxy-fluvastatin; 6-hydroxy-fluvastatin-glucuronide; 7-Aminoclonazepam; 7-beta-OH-gliclazide; 7-beta-OH-gliclazide-glucuronide; 7-Dehydrochenodeoxycholate; 3alpha,12alpha-Dihydroxy-7-oxo-5beta-cholanate; 7-hydroxy-Efavirenz; 7-hydroxy-Efavirenz Glucuronide; 8,14-Dihydroxyefavirenz; 8,14-Dihydroxyefavirenz Glucuronide; 8-hydroxy-Efavirenz; 8-hydroxy-Efavirenz Glucuronide; chenodeoxycholate; L-cysteate(1-); N-Hydroxylated Phenacetin; N-Hydroxylated Phenacetin Glucuronide; R-6-Hydroxywarfarin; R-6-Hydroxywarfarin Glucuronate; R-7-Hydroxywarfarin; R-7-Hydroxy Warfarin Glucuronate; R-8-Hydroxywarfarin; R-8-Hydroxywarfarin Glucuronate; S-4-Hydroxywarfarin; S-4-Hydroxywarfarin Glucuronate; S-6-Hydroxywarfarin; S-6-Hydroxywarfarin Glucuronate; Acetate; N-Acetyl-5-Aminosalicylic Acid; Acetyl 4-Aminobenzoylglycine; Acetyl 4-Aminobenzoylglycine Glucuronide; Acetoacetate; Acetaldehyde; N-acetyl-D-glucosamine; N-Acetylisoniazid; acetaminophen/ paracetamol; Acetaminophen Glucuronide; Acetaminophen glucuronide; Adenosine; Adenosylcobalamin; 2-Oxoglutarate; D-alanine; L-alanine; L-alanyl-L-aspartate; L-alanyl-L-glutamine; L-alanyl-L-glutamate; L-alanylglycine; L-alanyl-L-histidine; L-alanyl-L-leucine; L-alanyl-L-threonine; Allantoin; 4-Hydroxyalprazolam; 4-Hydroxyalprazolam Glucuronide; Alpha-Hydroxyalprazolam; Alpha-Hydroxyalprazolam Glucuronide; Desmethylalfentanil (AM14); Desmethylalfentanil Glucuronide (AM14 Glucuronide); AM1c (cyclosporine); AM1c-glucuronide (cyclosporine); N-(4-Hydroxyphenyl)Propanamide (AM5); N-(4-Hydroxyphenyl)Propanamide Glucuronide (AM5 Glucuronide); Desmethylnoralfentanil (AM6); Desmethylnoralfentanil Glucuronide (AM6 Glucuronide); Amiodarone; Carboxylamiodarone (M12); Carboxylamiodarone Glucuronide (M19); Amiodarone Glucuronide (M16); 4-Aminobenzoylglycine; 4-Aminobenzoylglycine Glucuronide; Oxidation Product Of M3 M6; Amantadine M6 Glucuronide; 7-Amino Nitrozepam; L-arabinose; Arbutin; L-arginine; L-asparagine; arsenite; arsenate; L-aspartate; atorvastatin-acid; atorvastatin-acyl-glucuronide / G2; atorvastatin-ether-glucuronide -G1; atorvastatin-lactone; atorvastatin-lactone-ether-glucuronide / G3; (Bis-(P-Hydroxyphenyl)-Pyridyl-2-Methane; Bis-(P-Hydroxy-Phenyl)-Pyridyl-2-Methane Glucuronide; BILR 355; BILR M10; BILR M12.
Boundary reactions, extracellular space, both ways: BILR M14; BILR M15; BILR M16; BILR M7; Bosentan; Bosentan Glucuronide; Biotin; Butyrate; butanesulfonate; benzoate; Benzoic Acid Glucuronide; Benzamide; calcium(2+); S-carboxy ibuprofen; S-carboxy ibuprofen glucuronide; Cob(I)alamin; Cob(II)alamin; Carbamazepine; Carbamazepine Glucuronide; Cadmium; CD6168; CD6168 Glucuronide; cellobiose; L-cysteinylglycine; Chloramphenicol; Chloramphenicol 3-Glucuronide; Choline; Cholate; Citrate; Chloride; Celecoxib; Carboxycelecoxib; Carboxycelecoxib Glucuronide; Celecoxib Glucuronide; Clopidogrel Carboxylic Acid; Clopidogrel Acyl-Beta-D-Glucuronide; Carbon dioxide; Co2+; L-Carnitine; cerivastatin-M1; cerivastatin-M23; cytosine; crotonobetaine; Cu2+; cerivastatin-M1-glucuronide; cerivastatin-M23-glucuronide; Cyanate; Cytidine; Clonazepam; Deaminated Amiodarone (M5); Deaminated Amiodarone Glucuronide (M14); 2-deoxyadenosine; Diclofenac; Diclofenac Acyl Glucuronide; Deoxycytidine; Di-N-Desethylamiodarone (DDEA); Di-N-Desethylamiodarone Glucuronide Conjugate (DDEA_Glc); Desmethylastemizole; Desmethylastemozole Glucuronide; Gemcitabine; 2,2-Difluorodeoxyuridine; Deoxyguanosine; 5,6-Dihydro-5-fluorouracil; 2,3-dihydroxicinnamic acid; 3-(2,3-Dihydroxyphenyl)propanoate; Digoxin; Digoxin 16-Glucuronide; Deoxyinosine; Deleobuvir; Deleobuvir Glucuronide; Dimethylamine; Dimethyl sulfide; Dimethyl sulfoxide; 5-O-Desmethyl Donepezil; 6-O-Desmethyldonepezil; Donepezil Metabolite M11; Donepezil Metabolite M12; Donepezil Metabolite M13; Donepezil Metabolite M14; Donepezil Metabolite M9; Etravarine Dihydroxylated (M4, M5, M6); Etravarine Dihydroxylated Glucuronide; Dihydroxyvoriconazole; Dihydroxyvoriconazole Glucuronide; Dopamine; 2-deoxy-D-ribose; Deoxyuridine; Dextrorphan; Dextrorphan O-Glucuronide; Efavirenz; Efavirenz Glucuronide; Eltrombopag; Eltrombopag Glucuronide (M2); Eltrombopag M3 (Glucuronide Conjugate); Eltrombopag M4 (Glucuronide Conjugate); Estradiol c; 17beta-estradiol 3-glucosiduronic acid; Estriol c; 16-Glucuronide-estriol; Estrone cytosol; estrone 3-glucosiduronic acid; Ethanolamine; ethanesulfonate; Ethanol; Ezetimibe; Ezetimibe Glucuronide; formaldehyde; 5-Fluorocytosine; Fe2+; Fe3+; Ferrichrome; Folate; Formate; D-Fructose; D-Fructuronate; L-Fucose 1-phosphate; Fumarate; fluvastatin; fluvstatin-glucuronide; des-isopropyl-dihydro-fluvastatin-tetranor; des-isopropyl-dihydro-fluvastatin-tetranor-glucuronide; D-Glucose 6-phosphate; D-Galactose; D-Galactarate; D-Galactonate; galactitol; D-Galacturonate; D-Glucosamine; gamma-butyrobetaine; glucuronide-conjugate of 3-methoxy-acetaminophen; D-glucose; D-gluconate; D-glucarate(2-); D-glucuronate; L-glutamine; Galantamine; Galantamine Glucuronide; L-glutamate; Glycine; Glycyl-L-asparagine; Glycyl-L-aspartate; glycine betaine; Glycerol; Glycerol 3-phosphate; glycolate; Gly-Cys; Glycyl-L-glutamine; Glycyl-L-glutamate; Glycylleucine; Glycyl-L-methionine.
Boundary reactions, extracellular space, both ways: Glycylphenylalanine; Glycylproline; Glycyl-L-tyrosine; Gemfibrozil; Gemfibrozil 1-O-Beta-Glucuronide; Gemfibrozil M1 (4-Ring Hydroxylated Metabolite); Gemfibrozil M2 (Benzyl Alcohol Metabolite); Gemfibrozil M3 (Benzoic Acid Metabolite); M3 Glucuronide; M2 Glucuronide; M1 Glucuronide; Guanosine; glucuronide-thiomethyl-acetaminophen conjugate; proton; Hydrogen; Water; Hexadecanoate (n-C16:0); hexanesulfonate; Hg2+; L-histidine; Hesperetin; Hesperetin 3,7-Diglucuronide; Hesperetin 3-O-Glucuronide (Aglycone Of Hesperidin); Hesperetin 3-O-Sulfate; Hesperetin 3-O-Glucuronide 7-Sulfate; Hesperetin 7-O-Glucuronide (Aglycone Of Hesperidin); Hesperetin 7-O-Sulfate; Hesperetin 7-O-Glucuronide 3-Sulfate; Hypoxanthine; ibuprofen-S; ibuprofen acyl glucuronide; L-Idonate; L-isoleucine; Indomethacin; Indomethacin Glucuronide; indole-3-acetate; Indole; Inosine; Indinavir; Indanyl Glucuronide M1; Isethionic acid; Isoniazid; Isosorbide 5-Mononitrate; Isosorbide 5-Mononitrate 2-Beta-D-Glucuronide; potassium; Ketoprofen (2-(3-Benzoylphenyl)Propionic Acid); Ketoprofen Glucuronide; D-lactate; L-lactate; Lactulose; Lactose; L-leucine; Losartan-E3174/ losartan-M6; Losartan; Losartan-N1-glucuronide; Losartan-M4 (glucuronide derivative); Losartan-N2-glucuronide / Losartan-M7; L-lysine; L-malate; Maltose; Maltohexaose; maltotriose; D-Mannose; D-Mannose 6-phosphate; mannotriose (beta-1,4); Midazolam; Midazolam Glucuronide; Midazolam-Glucuronide; Melibiose; methanol; D-Methionine; L-methionine; L-methionyl-L-alanine; L-methionine-R-sulfoxide; L-Methionine Sulfoxide; magnesium; Misonidazole; Misonidazole Glucuronide; Mn2+; D-Mannitol; 3-(n-Morpholino)Propanesulfonic Acid; Menaquinone 7; Menaquinone 8; Morphine; Morphine 3-Glucuronide; Morphine 6-Glucuronide; methanesulfonate; Metronidazole; Metronidazole Beta-D-Glucuronide; Sodium; Nicotinate; Nicotinamide; Nitrosochloramphenicol; Ammonium; NMN; Nitrite; Nitrate; Nisoldipine (M5); Nisoldipine (M5) Glucuronide; Norverapamil; Norverapamil Glucuronide; Nitrazepam, Benzalin, Neozepam; O2; octadecanoate (n-C18:0); O-Desmethylepigalantamine; O-Desmethylepigalantamine Glucuronide; O-Desmethylgalantamine; O-Desmethylgalantamine Glucuronide; Etravarine Monohydroxylated (M1, M2, M3); Etravarine Monohydroxylated Glucuronide (M7); P-Hydroxyphenobarbital; Phenobarbital O-Glucuronide; Ornithine; phenylacetate; Lead; p-Cresol; L-phenylalanine; Protoheme; p-hydroxyphenylpropionic acid; 3-(3-Hydroxyphenyl)Propionate Glucuronide; Phenacetin Glucuronide; hydrogenphosphate; Pimelate; (R)-Pantothenate; Propionate; Diphosphate; Phenylpropanoate; L-proline; Probenecid; Probenecid Acyl Beta-D-Glucuronide; Prontosil; Prontosil Glucuronide; Propranolol; Propranolol Glucuronide; Paroxetine Mi; Paroxetine Mii; Paroxetine Mii Glucuronide; Paroxetine Mi Glucuronide; Putrescine; pitavastatin; pitavastatin-glucuronide; pravastatin; pravastatin glucuronide; Pyridoxamine; Pyridoxal; Pyridoxine; Ubiquinone-8; R406; Lactam N-Glucuronide Of R406; R529.
Boundary reactions, extracellular space, both ways: Glucuronide R529; R788 (Fostamatinib); Regorafenib; regorafenib-N-ß-glucuronide; Repaglinide; Repaglinide Acyl-Beta-D-Glucuronide; D-ribose; Riboflavin; L-Rhamnose; SKF 104557 (N-Despropyl Ropinirole); SKF 104557 Carbamyl Glucuronide; SKF 96990; SKF 96990 Glucuronide; Hydroxy Ropinirole; SKF 89124 Glucuronide; rosuvastatin; rosuvastatin-glucuronide; Salicin; Sb-611855 (Intermediate Of M3); Sb_Y (Intermediate Of M4); D-glucitol; SCH 488128; SCH 57871; SCH 57871 Glucuronide; selenate; selenite; D-serine; L-serine; Nw 1689 (N-Dealkylated Safinamide); Nw 1689 Acyl Glucuronide; Sulfathiazole; Sulfathiazole Glucuronide; Siroheme; simvastatin-acyl-glucuronide; 2-Sulfamoylacetylphenol; 2-Sulfamoylacetylphenol Glucuronide; simvastatin dihydroxy acid form; SN-38; SN38 glucuronide; sulfate; Spermidine; Sulfinpyrazone; Sulfinpyrazone Glucuronide; Sulfinpyrazone Sulfone; Sulfinpyrazone Sulfone Glucuronide; Sitagliptin; Sitagliptin M3 (Ether Glucuronide Conjugate Of A Hydroxylated Derivative); Sitagliptin M4 (N-Carbomyl Glucuronide Conjugate); Succinate; Sucrose; sulfoacetate; D-Tagaturonate; N-(2-Methyl-3-Chlorophenyl)-Anthranilic Acid; Taurine; Troglitazone; Troglitazone Glucuronide; 5,6,7,8-Tetrahydrofolate; Thiamin; L-threonine; thiomethyl-sulphoxide-conjugate-acetaminophen; Thymidine; Tolfenamic Acid; Tolfenamic Acid 1A; Tolfenamic Acid 1B; Tolfenamic Acid 1X; Tolfenamic Acid 2; Tolfenamic Acid 2A; Tolfenamic Acid 3; Tolfenamic Acid 4; N-(2-Hydroxymethyl-3-Chlorophenyl)-Anthranilic Acid; N-(2-Hydroxymethyl-3-Chloro-4-Hydroxyphenyl)-Anthranilic Acid; N-(2-Formyl-3-Chlorophenyl) Anthranilic Acid; N-(2-Methyl-3- Chloro-4-Hydroxyphenyl)-Anthranilic Acid; Tolfenamic Acid M4A; N-(2-Methyl-3-Chloro-5-Hydroxyphenyl)-Anthranilic Acid; Tolfenamic Acid M5A; Tolfenamic Acid M5B; N-(2-Carboxy-3-Chlorophenyl)-Anthranilic Acid; N-(2-Methyl-3-Chloro-4-Metoxyphenyl)-Anthranilic Acid; Telmisartan; Telmisartan Glucuronide; trimethylamine; thiomethyl-conjugate-acetaminophen; Trimethylamine N-oxide; Tolcapone; Tolcapone N-Acetyl Amino Metabolite; Tolcapone N-Acetyl Amino Glucuronide; Tolcapone Amine Derivative; Tolcapone Amine Glucuronide; Tolcapone 3-Beta-D-Glucuronide; Tempol 1-O-Glucuronide And 4-O-Glucoside; Tempol 4-O-Glucoside; Tempol 4-O-Glucuronide; Tempol Hydroxylamine; Trehalose; L-tryptophan; thiomethyl-sulphoxide-acetaminophen-glucuronide; thiosulfate(2-); tetradecanoate (n-C14:0); L-tyrosine; uracil; Uridine; L-valine; Xanthine; xanthosine; aldehydo-D-xylose; Zinc.

Genes: ECMG_RS01735, ECMG_RS18790, ECMG_RS06865, ECMG_RS09975, ECMG_RS03515, ECMG_RS15635, ECMG_RS16465, ECMG_RS02965, ECMG_RS03530, ECMG_RS06925, ECMG_RS02380, ECMG_RS11045, ECMG_RS06700, ECMG_RS20820, ECMG_RS03520, ECMG_RS02145, ECMG_RS21600, ECMG_RS05485, ECMG_RS05575, ECMG_RS04305, ECMG_RS00795, ECMG_RS05505, ECMG_RS01065, ECMG_RS04300, ECMG_RS05510, ECMG_RS05480, ECMG_RS20895, ECMG_RS09485, ECMG_RS05545, ECMG_RS06130, ECMG_RS21610, ECMG_RS18780, ECMG_RS05560, ECMG_RS05550, ECMG_RS17370, ECMG_RS09050, ECMG_RS05495, ECMG_RS05580, ECMG_RS05590, ECMG_RS20350, ECMG_RS02150, ECMG_RS05600, ECMG_RS05945, ECMG_RS13510, ECMG_RS05490, ECMG_RS13900, ECMG_RS10040, ECMG_RS05500, ECMG_RS03930, ECMG_RS03510, ECMG_RS05615, ECMG_RS05525, ECMG_RS05445, ECMG_RS05570, ECMG_RS06230, ECMG_RS09035, ECMG_RS06705, ECMG_RS13500, ECMG_RS05605, ECMG_RS08700, ECMG_RS13505, ECMG_RS19210, ECMG_RS07700, ECMG_RS01425, ECMG_RS20345, ECMG_RS02375, ECMG_RS05515, ECMG_RS16515, ECMG_RS12720, ECMG_RS05230, ECMG_RS06135, ECMG_RS05530, ECMG_RS12770, ECMG_RS05540, ECMG_RS02140, ECMG_RS11645, ECMG_RS13520, ECMG_RS17205, ECMG_RS20800, ECMG_RS05440, ECMG_RS01075, ECMG_RS05555, ECMG_RS05595, ECMG_RS13515, ECMG_RS05940, ECMG_RS05565, ECMG_RS01070, ECMG_RS05650, ECMG_RS05520, ECMG_RS05535, ECMG_RS03935, ECMG_RS03505, ECMG_RS09045, ECMG_RS10595, ECMG_RS06210, ECMG_RS09220, ECMG_RS02135, ECMG_RS06750, ECMG_RS05610, ECMG_RS02130, ECMG_RS06695